Fatty acid synthesis in an organism or community that the file does not name
Subsystem of C_ramosum (cdanielmachado/carveme_paper), a genome-scale metabolic model of an organism or community that the file does not name. It holds 6 reactions.
The model file names no subsystems; reactions are grouped by the subsystem or pathway that their identifiers have in BiGG, VMH, KEGG or MetaCyc, so a group may be only a fragment of its pathway.

- 14 H+ + 5 Malonyl-CoA + 10 Nicotinamide adenine dinucleotide phosphate - reduced + Isobutyryl-CoA -> 5 CO2 + 6 Coenzyme A + 4 H2O + 10 Nicotinamide adenine dinucleotide phosphate + Fatty acid (Iso-C14:0) in the cytosol. B-ketoacyl synthetase (Iso-C14:0) (EC 2.3.1.41), no gene assigned.
- 17 H+ + 6 Malonyl-CoA + 12 Nicotinamide adenine dinucleotide phosphate - reduced + Isovaleryl-CoA -> 6 CO2 + 7 Coenzyme A + 5 H2O + 12 Nicotinamide adenine dinucleotide phosphate + Fatty acid (Iso-C17:0) in the cytosol. B-ketoacyl synthetase (Iso-C17:0) (EC 2.3.1.41), no gene assigned.
- 17 H+ + 6 Malonyl-CoA + 12 Nicotinamide adenine dinucleotide phosphate - reduced + 2-Methylbutanoyl-CoA -> 6 CO2 + 7 Coenzyme A + 5 H2O + 12 Nicotinamide adenine dinucleotide phosphate + Fatty acid (Anteiso-C17:0) in the cytosol. B-ketoacyl synthetase (Anteiso-C17:0) (EC 2.3.1.41), no gene assigned.
- 14 H+ + 5 Malonyl-CoA + 10 Nicotinamide adenine dinucleotide phosphate - reduced + Isovaleryl-CoA -> 5 CO2 + 6 Coenzyme A + 4 H2O + 10 Nicotinamide adenine dinucleotide phosphate + Fatty acid (Iso-C15:0) in the cytosol. B-ketoacyl synthetase (Iso-C15:0) (EC 2.3.1.41), no gene assigned.
- 14 H+ + 5 Malonyl-CoA + 10 Nicotinamide adenine dinucleotide phosphate - reduced + 2-Methylbutanoyl-CoA -> 5 CO2 + 6 Coenzyme A + 4 H2O + 10 Nicotinamide adenine dinucleotide phosphate + Fatty acid (Anteiso-C15:0) in the cytosol. B-ketoacyl synthetase (Anteiso-C15:0) (EC 2.3.1.41), no gene assigned.
- 17 H+ + 6 Malonyl-CoA + 12 Nicotinamide adenine dinucleotide phosphate - reduced + Isobutyryl-CoA -> 6 CO2 + 7 Coenzyme A + 5 H2O + 12 Nicotinamide adenine dinucleotide phosphate + Fatty acid (iso-C16:0) in the cytosol. B-ketoacyl synthetase (Iso-C16:0) (EC 2.3.1.41), no gene assigned.